One subsystem of AGORA2 Escherichia coli KTE4, a genome-scale metabolic model of Escherichia coli KTE4, version 2.01: 3 reactions and 1 gene.

- 3-Fluorocyclohexadiene-cis,cis-1,2-diol-1-carboxylate + NAD+ -> 3-Fluorocatechol + CO2 + NADH in the cytosol. 3-fluorocyclohexadiene-cis,cis-1,2-diol-1-carboxylate:NAD+oxidoreductase (decarboxylating), encoded by WP_000347625.1.
- 4-Fluorocyclohexadiene-cis,cis-1,2-diol-1-carboxylate + NAD+ <-> 4-Fluorocatechol + CO2 + NADH in the cytosol. 4-fluorocyclohexadiene-cis,cis-1,2-diol-1-carboxylate:NAD+oxidoreductase (decarboxylating), encoded by WP_000347625.1.
- 5-Fluorocyclohexadiene-cis,cis-1,2-diol-1-carboxylate + NAD+ <-> 4-Fluorocatechol + CO2 + NADH in the cytosol. 5-Fluorocyclohexadiene-cis,cis-1,2-diol-1-carboxylate:NAD+oxidoreductase (decarboxylating), encoded by WP_000347625.1.

Subsystem: Fluorobenzoate degradation